One subsystem of BF (cumbof/muODE), a genome-scale metabolic model of an organism or community that the file does not name: 13 reactions and 4 genes.

reaction | equation | compartment | EC | gene rule | PMID
L-Aspartate:2-oxoglutarate aminotransferase | 2-Oxoglutarate + L-Aspartate <=> Oxaloacetate + L-Glutamate | cytosol | 2.6.1.1, 2.6.1.57, 2.6.1.27 | CR626927_1_1364 or CR626927_1_3791 or CR626927_1_518 | -
L-Tryptophan:2-oxoglutarate aminotransferase | 2-Oxoglutarate + L-Tryptophan <=> L-Glutamate + Indolepyruvate | cytosol | 2.6.1.1, 2.6.1.57, 2.6.1.27 | CR626927_1_1364 or CR626927_1_3791 or CR626927_1_518 | -
L-Phenylalanine:2-oxoglutarate aminotransferase | 2-Oxoglutarate + L-Phenylalanine <=> L-Glutamate + Phenylpyruvate | cytosol | 2.6.1.1, 2.6.1.57, 2.6.1.27 | CR626927_1_1364 or CR626927_1_3791 or CR626927_1_518 | -
L-Tyrosine:2-oxoglutarate aminotransferase | 2-Oxoglutarate + L-Tyrosine <=> L-Glutamate + p-hydroxyphenylpyruvate | cytosol | 2.6.1.1, 2.6.1.57, 2.6.1.27 | CR626927_1_1364 or CR626927_1_3791 or CR626927_1_518 | -
L-Cysteine:2-oxoglutarate aminotransferase | 2-Oxoglutarate + L-Cysteine <=> L-Glutamate + Mercaptopyruvate | cytosol | 2.6.1.1, 2.6.1.57, 2.6.1.27 | CR626927_1_1364 or CR626927_1_3791 or CR626927_1_518 | -
L-Cysteate:2-oxoglutarate aminotransferase | 2-Oxoglutarate + L-Cysteate <=> L-Glutamate + 3-Sulfopyruvate | cytosol | 2.6.1.1, 2.6.1.57, 2.6.1.27 | CR626927_1_1364 or CR626927_1_3791 or CR626927_1_518 | -
3-Sulfino-L-alanine:2-oxoglutarate aminotransferase | 2-Oxoglutarate + 3-Sulfinoalanine <=> L-Glutamate + 3-Sulfinopyruvate | cytosol | 2.6.1.1, 2.6.1.57, 2.6.1.27 | CR626927_1_1364 or CR626927_1_3791 or CR626927_1_518 | -
5-Hydroxy-L-tryptophan:2-oxoglutarate aminotransferase | 2-Oxoglutarate + 5-Hydroxy-L-tryptophan <=> L-Glutamate + 5-Hydroxyindolepyruvate | cytosol | 2.6.1.1, 2.6.1.57, 2.6.1.27 | CR626927_1_1364 or CR626927_1_3791 or CR626927_1_518 | -
2-keto-4-methylthiobutyrate transamination | L-Glutamate + 4-methylthio 2-oxobutyrate <=> L-Methionine + 2-Oxoglutarate | cytosol | 2.6.1.1, 2.6.1.57, 2.6.1.27 | CR626927_1_1364 or CR626927_1_3791 or CR626927_1_518 | -
L-erythro-4-Hydroxyglutamate:2-oxoglutarate aminotransferase | 2-Oxoglutarate + (2S,4R)-2-amino-4-hydroxypentanedioate <=> L-Glutamate + (2R)-2-hydroxy-4-oxopentanedioate | cytosol | 2.6.1.1, 2.6.1.57, 2.6.1.27 | CR626927_1_1364 or CR626927_1_3791 or CR626927_1_518 | -
phenylpyruvate carboxy-lyase (phenylacetaldehyde-forming) | H+ + Phenylpyruvate => CO2 + alpha-Tolualdehyde | cytosol | 4.1.1.43 | CR626927_1_1536 | -
3-(indol-3-yl)pyruvate carboxy-lyase [(2-indol-3-yl)acetaldehyde-forming] | H+ + Indolepyruvate => CO2 + Indoleacetaldehyde | cytosol | 4.1.1.43 | CR626927_1_1536 | -
L-arogenate:2-oxoglutarate aminotransferase | Oxaloacetate + Pretyrosine <=> L-Aspartate + Prephenate | cytosol | 2.6.1.1, 2.6.1.57, 2.6.1.27 | CR626927_1_1364 or CR626927_1_3791 or CR626927_1_518 | -

Genes: CR626927_1_1364, CR626927_1_3791, CR626927_1_518, CR626927_1_1536

Subsystem: L-phenylalanine degradation II (anaerobic)